akk_GCF_018847155.1 (Zhangjyfree/fast-mic-manuscript): UDP-alpha-D-galactose biosynthesis
Organism: an organism or community that the file does not name
3 reactions and 1 gene.

1. UDPglucose 4-epimerase, EC 5.1.3.2
   UDP-glucose <=> UDP-galactose  (cytosol)
   Genes: NZ_CP072024_1_588
   MetaNetX MNXR105057

2. UDP-N-acetyl-D-glucosamine 4-epimerase, EC 5.1.3.2
   UDP-N-acetylglucosamine <=> UDP-N-acetyl-D-galactosamine  (cytosol)
   Genes: NZ_CP072024_1_588
   KEGG R00418; MetaNetX MNXR105027

3. dTDPglucose 4-epimerase, EC 5.1.3.2
   dTDPglucose <=> dTDP-galactose  (cytosol)
   Genes: NZ_CP072024_1_588
   KEGG R02984; MetaNetX MNXR107867